One subsystem of AGORA2 Lachnoclostridium nov ERR1022305, a genome-scale metabolic model of Lachnoclostridium nov ERR1022305, version 2.01: 8 reactions and 12 genes.
Reactions are grouped by the subsystem they have in other AGORA2 strains.

1. Alanine Racemase, EC 5.1.1.1
   L-alanine <-> D-alanine  (cytoplasm)
   Genes: ERR1022305.contigs.RAST.CDS.2790
   Rhea 20252; KEGG R00401; MetaNetX MNXR95693

2. D-alanine--D-alanine ligase (EC 6.3.2.4)
   2 D-alanine + ATP -> ADP + D-Alanyl-D-alanine + H+ + phosphate  (cytoplasm)
   MetaNetX MNXR614

3. Argininosuccinate Synthase, EC 6.3.4.5
   L-aspartate + ATP + L-citrulline -> AMP + N(omega)-(L-Arginino)succinate + H+ + Diphosphate  (cytoplasm)
   Genes: ERR1022305.contigs.RAST.CDS.1945
   Rhea 10935; KEGG R01954; MetaNetX MNXR95949

4. Argininosuccinate Lyase, EC 4.3.2.1
   N(omega)-(L-Arginino)succinate <-> L-arginine + Fumarate  (cytoplasm)
   Genes: ERR1022305.contigs.RAST.CDS.2419
   Rhea 24023; KEGG R01086; MetaNetX MNXR95948

5. Asparagine Synthase (Glutamine-Hydrolysing), EC 6.3.5.4
   L-aspartate + ATP + L-glutamine + H2O -> AMP + L-asparagine + L-glutamate + H+ + Diphosphate  (cytoplasm)
   Genes: ERR1022305.contigs.RAST.CDS.2179 or ERR1022305.contigs.RAST.CDS.1739 or ERR1022305.contigs.RAST.CDS.2865
   Rhea 12231; KEGG R00578; MetaNetX MNXR96059

6. Aspartate Transaminase, EC 2.6.1.1
   2-Oxoglutarate + L-aspartate <-> L-glutamate + Oxaloacetate  (cytoplasm)
   Genes: ERR1022305.contigs.RAST.CDS.2059 or ERR1022305.contigs.RAST.CDS.1511 or ERR1022305.contigs.RAST.CDS.1080 or ERR1022305.contigs.RAST.CDS.1180
   Rhea 21827; KEGG R00355; MetaNetX MNXR96079

7. asparagine synthetase, EC 6.3.1.1
   L-aspartate + ATP + Ammonium -> AMP + L-asparagine + H+ + Diphosphate  (cytoplasm)
   Genes: ERR1022305.contigs.RAST.CDS.2561
   MetaNetX MNXR81756

8. L-aspartase, EC 4.3.1.1
   L-aspartate -> Fumarate + Ammonium  (cytoplasm)
   Genes: ERR1022305.contigs.RAST.CDS.1363
   Rhea 16604; KEGG R00490; MetaNetX MNXR96099

Genes: ERR1022305.contigs.RAST.CDS.2790, ERR1022305.contigs.RAST.CDS.2419, ERR1022305.contigs.RAST.CDS.1945, ERR1022305.contigs.RAST.CDS.2179, ERR1022305.contigs.RAST.CDS.1739, ERR1022305.contigs.RAST.CDS.2865, ERR1022305.contigs.RAST.CDS.2561, ERR1022305.contigs.RAST.CDS.1363, ERR1022305.contigs.RAST.CDS.2059, ERR1022305.contigs.RAST.CDS.1511, ERR1022305.contigs.RAST.CDS.1080, ERR1022305.contigs.RAST.CDS.1180

Subsystem: Alanine and aspartate metabolism